coculture (iGEM-IISERP/Dry-Lab-2021): Transport, Inner Membrane (part 2 of 3)
Organism: Escherichia coli str. K-12 substr. MG1655
366 reactions and 299 genes.

130. Glycerol transport via channel (periplasm)
   Glycerol [cytosol] <=> Glycerol [periplasm]
   Genes: glpF [b3927] (can also be spontaneous)

131. H2O transport via diffusion (periplasm)
   H2O [periplasm] <=> H2O [cytosol]
   Genes: aqpZ [b0875] (can also be spontaneous)

132. L-glutamine transport via ABC system (periplasm)
   ATP [cytosol] + L-Glutamine [periplasm] + H2O [cytosol] => H+ [cytosol] + ADP [cytosol] + Phosphate [cytosol] + L-Glutamine [cytosol]
   Genes: glnH [b0811] and glnQ [b0809] and glnP [b0810]

133. L-glutamate transport via ABC system (periplasm)
   ATP [cytosol] + H2O [cytosol] + L-Glutamate [periplasm] => H+ [cytosol] + ADP [cytosol] + Phosphate [cytosol] + L-Glutamate [cytosol]
   Genes: gltK [b0653] and gltI [b0655] and gltJ [b0654] and gltL [b0652]

134. 4-aminobutyrate/glutamate antiport (periplasm)
   4-Aminobutanoate [cytosol] + L-Glutamate [periplasm] <=> 4-Aminobutanoate [periplasm] + L-Glutamate [cytosol]
   Genes: gadC [b1492]

135. 4-aminobutyrate transport in via proton symport (periplasm)
   H+ [periplasm] + 4-Aminobutanoate [periplasm] => H+ [cytosol] + 4-Aminobutanoate [cytosol]
   Genes: gabP [b2663]

136. L-glutamate transport via proton symport, reversible (periplasm)
   H+ [periplasm] + L-Glutamate [periplasm] <=> H+ [cytosol] + L-Glutamate [cytosol]
   Genes: gltP [b4077]

137. 3-hydroxycinnamic acid transport via proton symport, reversible (periplasm)
   H+ [periplasm] + 3-hydroxycinnamic acid [periplasm] <=> H+ [cytosol] + 3-hydroxycinnamic acid [cytosol]
   Genes: mhpT [b0353]

138. L-histidine transport via ABC system (periplasm)
   L-Histidine [periplasm] + ATP [cytosol] + H2O [cytosol] => H+ [cytosol] + ADP [cytosol] + Phosphate [cytosol] + L-Histidine [cytosol]
   Genes: hisM [b2307] and hisP [b2306] and hisQ [b2308] and hisJ [b2309]

139. L-histidine reversible transport via proton symport (periplasm)
   H+ [periplasm] + L-Histidine [periplasm] <=> H+ [cytosol] + L-Histidine [cytosol]
   Genes: aroP [b0112]

140. Na+/glutamate symport (periplasm)
   Sodium [periplasm] + L-Glutamate [periplasm] => L-Glutamate [cytosol] + Sodium [cytosol]
   Genes: gltS [b3653]

141. Glyceraldehyde facilitated diffusion (periplasm)
   D-Glyceraldehyde [periplasm] <=> D-Glyceraldehyde [cytosol]
   Genes: glpF [b3927]

142. 1,4-alpha-D-glucan transport via ABC system (periplasm)
   1,4-alpha-D-glucan [periplasm] + ATP [cytosol] + H2O [cytosol] => H+ [cytosol] + ADP [cytosol] + Phosphate [cytosol] + 1,4-alpha-D-glucan [cytosol]
   Genes: malG [b4032] and malE [b4034] and malK [b4035] and malF [b4033]

143. Galactitol transport via PEP:Pyr PTS (periplasm)
   Phosphoenolpyruvate [cytosol] + Galactitol [periplasm] => Galactitol 1-phosphate [cytosol] + Pyruvate [cytosol]
   Genes: gatC [b2092] and ptsH [b2415] and gatA [b2094] and gatB [b2093] and ptsI [b2416]

144. D-galacturonate transport via proton symport, reversible (periplasm)
   H+ [periplasm] + D-Galacturonate [periplasm] <=> H+ [cytosol] + D-Galacturonate [cytosol]
   Genes: exuT [b3093]

145. D-gluconate transport via proton symport, reversible (periplasm)
   H+ [periplasm] + D-Gluconate [periplasm] <=> H+ [cytosol] + D-Gluconate [cytosol]
   Genes: gntP [b4321] or gntU [b4476] or gntT [b3415] or idnT [b4265]

146. D-glucose transport via PEP:Pyr PTS (periplasm)
   Phosphoenolpyruvate [cytosol] + D-Glucose [periplasm] => D-Glucose 6-phosphate [cytosol] + Pyruvate [cytosol]
   Genes: (malX [b1621] and ptsH [b2415] and crr [b2417] and ptsI [b2416]) or (ptsG [b1101] and ptsI [b2416] and ptsH [b2415] and crr [b2417]) or (manZ [b1819] and ptsH [b2415] and manY [b1818] and manX [b1817] and ptsI [b2416])

147. D-glucarate transport via proton symport, reversible (periplasm)
   H+ [periplasm] + D-Glucarate [periplasm] <=> H+ [cytosol] + D-Glucarate [cytosol]
   Genes: garP [b3127] or gudP [b2789]

148. D-glucose transport in via proton symport (periplasm)
   H+ [periplasm] + D-Glucose [periplasm] => H+ [cytosol] + D-Glucose [cytosol]
   Genes: galP [b2943]

149. Urea transport via facilitate diffusion (periplasm)
   Urea [periplasm] <=> Urea [cytosol]
   Genes: glpF [b3927]

150. Xanthine transport in via proton symport (periplasm)
   H+ [periplasm] + Xanthine [periplasm] => H+ [cytosol] + Xanthine [cytosol]
   Genes: xanQ [b2882] or xanP [b3654] or uacT [b2888]

151. Sn-Glycerol 3-phosphate transport via ABC system (periplasm)
   ATP [cytosol] + H2O [cytosol] + Glycerol 3-phosphate [periplasm] => H+ [cytosol] + Glycerol 3-phosphate [cytosol] + ADP [cytosol] + Phosphate [cytosol]
   Genes: ugpA [b3452] and ugpE [b3451] and ugpB [b3453] and ugpC [b3450]

152. 3-phenylpropionate transport via proton symport, reversible (periplasm)
   Phenylpropanoate [periplasm] + H+ [periplasm] <=> H+ [cytosol] + Phenylpropanoate [cytosol]
   Genes: hcaT [b2536]

153. D-glucuronate transport via proton symport, reversible (periplasm)
   H+ [periplasm] + D-Glucuronate [periplasm] <=> H+ [cytosol] + D-Glucuronate [cytosol]
   Genes: kdgT [b3909] or exuT [b3093]

154. N-acetylmuramate transport via PEP:Pyr PTS (periplasm)
   Phosphoenolpyruvate [cytosol] + N-Acetylmuramate [periplasm] => N-acetylmuramate 6-phosphate [cytosol] + Pyruvate [cytosol]
   Genes: crr [b2417] and ptsI [b2416] and ptsH [b2415] and murP [b2429]

155. D-galactose transport via ABC system (periplasm)
   D-Galactose [periplasm] + ATP [cytosol] + H2O [cytosol] => H+ [cytosol] + ADP [cytosol] + Phosphate [cytosol] + D-Galactose [cytosol]
   Genes: (mglC [b2148] and mglA [b2149] and mglB [b2150]) or (ytfQ [b4227] and ytfT [b4230] and ytfR [b4485] and yjfF [b4231])

156. Guanine transport in via proton symport (periplasm)
   H+ [periplasm] + Guanine [periplasm] => H+ [cytosol] + Guanine [cytosol]
   Genes: xanP [b3654]

157. 3-(3-hydroxyphenyl)propionate transport via proton symport, reversible (periplasm)
   H+ [periplasm] + 3-(3-hydroxy-phenyl)propionate [periplasm] <=> H+ [cytosol] + 3-(3-hydroxy-phenyl)propionate [cytosol]
   Genes: mhpT [b0353]

158. Aerobactin transport via ABC system (periplasm)
   ATP [cytosol] + Aerobactin [periplasm] + H2O [cytosol] => H+ [cytosol] + ADP [cytosol] + Phosphate [cytosol] + Aerobactin [cytosol]
   Genes: fhuC [b0151] and fhuB [b0153] and fhuD [b0152]

159. Arsenite efflux via ATP hydrolysis (periplasm)
   Arsenite [cytosol] + ATP [cytosol] + H2O [cytosol] => H+ [cytosol] + ADP [cytosol] + Phosphate [cytosol] + Arsenite [periplasm]
   Genes: arsB [b3502]

160. H2s transport (periplasm)
   Hydrogen sulfide [cytosol] => Hydrogen sulfide [periplasm]
   Genes: none (spontaneous)

161. Cellobiose transport via PEPPyr PTS
   Phosphoenolpyruvate [cytosol] + Cellobiose [extracellular space] => 6-Phospho-beta-D-glucosyl-(1,4)-D-glucose [cytosol] + Pyruvate [cytosol]
   Genes: (ascF [b2715] and ptsI [b2416] and ptsH [b2415]) or (ptsI [b2416] and (chbB [b1738] and chbC [b1737] and chbA [b1736]) and ptsH [b2415])

162. D-mannose transport via PEP:Pyr PTS (periplasm)
   D-Mannose [periplasm] + Phosphoenolpyruvate [cytosol] => D-Mannose 6-phosphate [cytosol] + Pyruvate [cytosol]
   Genes: manZ [b1819] and manY [b1818] and manX [b1817] and ptsI [b2416] and ptsH [b2415]

163. Maltose transport via PEP:Pyr PTS (periplasm)
   Maltose [periplasm] + Phosphoenolpyruvate [cytosol] => Maltose 6'-phosphate [cytosol] + Pyruvate [cytosol]
   Genes: malX [b1621] and crr [b2417] and ptsH [b2415] and ptsI [b2416]

164. D-cysteine uptake via ABC system (periplasm)
   ATP [cytosol] + H2O [cytosol] + D-Cysteine [periplasm] => H+ [cytosol] + ADP [cytosol] + Phosphate [cytosol] + D-Cysteine [cytosol]

165. D-glucose transport via ABC system (periplasm)
   ATP [cytosol] + H2O [cytosol] + D-Glucose [periplasm] => H+ [cytosol] + ADP [cytosol] + Phosphate [cytosol] + D-Glucose [cytosol]
   Genes: mglA [b2149] and mglC [b2148] and mglB [b2150]

166. L-homoserineserine efflux via proton symport
   H+ [periplasm] + L-Homoserine [cytosol] => H+ [cytosol] + L-Homoserine [periplasm]
   Genes: rhtA [b0813] or rhtB [b3824]

167. O-Acetyl-L-serine export via facilitated transport
   O-Acetyl-L-serine [cytosol] => O-Acetyl-L-serine [periplasm]
   Genes: eamB [b2578] or eamA [b1533]

168. 2-Acyl-sn-glycero-3-phosphoethanolamine (n-C12:0) transporter via facilitated diffusion (periplasm)
   2-Acyl-sn-glycero-3-phosphoethanolamine (n-C12:0) [periplasm] => 2-Acyl-sn-glycero-3-phosphoethanolamine (n-C12:0) [cytosol]
   Genes: lplT [b2835]

169. Sn-glycerol-3-phosphoglycerol transport via ABC system (periplasm)
   ATP [cytosol] + H2O [cytosol] + Glycerophosphoglycerol [periplasm] => Glycerophosphoglycerol [cytosol] + H+ [cytosol] + ADP [cytosol] + Phosphate [cytosol]
   Genes: ugpC [b3450] and ugpE [b3451] and ugpB [b3453] and ugpA [b3452]

170. Sn-glycerol-3-phosphoethanolamine transport via ABC system (periplasm)
   ATP [cytosol] + H2O [cytosol] + Sn-Glycero-3-phospho-1-inositol [periplasm] => H+ [cytosol] + ADP [cytosol] + Phosphate [cytosol] + Sn-Glycero-3-phospho-1-inositol [cytosol]
   Genes: ugpC [b3450] and ugpE [b3451] and ugpB [b3453] and ugpA [b3452]

171. Sn-glycerol-3-phosphoserine transport via ABC system (periplasm)
   ATP [cytosol] + H2O [cytosol] + Glycerophosphoserine [periplasm] => Glycerophosphoserine [cytosol] + H+ [cytosol] + ADP [cytosol] + Phosphate [cytosol]
   Genes: ugpC [b3450] and ugpE [b3451] and ugpB [b3453] and ugpA [b3452]

172. 2-Acyl-sn-glycero-3-phosphatidate (n-C12:0) transporter via facilitated diffusion (periplasm)
   2-dodecanoyl-sn-glycerol 3-phosphate [periplasm] => 2-dodecanoyl-sn-glycerol 3-phosphate [cytosol]
   Genes: lplT [b2835]

173. 2-Acyl-sn-glycero-3-phosphoglycerol (n-C18:0) transporter via facilitated diffusion (periplasm)
   2-Acyl-sn-glycero-3-phosphoglycerol (n-C18:0) [periplasm] => 2-Acyl-sn-glycero-3-phosphoglycerol (n-C18:0) [cytosol]
   Genes: lplT [b2835]

174. 2-Acyl-sn-glycero-3-phosphoglycerol (n-C14:1) transporter via facilitated diffusion (periplasm)
   2-Acyl-sn-glycero-3-phosphoglycerol (n-C14:1) [periplasm] => 2-Acyl-sn-glycero-3-phosphoglycerol (n-C14:1) [cytosol]
   Genes: lplT [b2835]

175. 2-Acyl-sn-glycero-3-phosphoglycerol (n-C16:1) transporter via facilitated diffusion (periplasm)
   2-Acyl-sn-glycero-3-phosphoglycerol (n-C16:1) [periplasm] => 2-Acyl-sn-glycero-3-phosphoglycerol (n-C16:1) [cytosol]
   Genes: lplT [b2835]

176. 2-Acyl-sn-glycero-3-phosphoglycerol (n-C18:1) transporter via facilitated diffusion (periplasm)
   2-Acyl-sn-glycero-3-phosphoglycerol (n-C18:1) [periplasm] => 2-Acyl-sn-glycero-3-phosphoglycerol (n-C18:1) [cytosol]
   Genes: lplT [b2835]

177. Phosphatidylglycerol transport via ABC system (n-C16:1, periplasm)
   Phosphatidylglycerol (dihexadec-9-enoyl, n-C16:1) [cytosol] + ATP [cytosol] + H2O [cytosol] => H+ [cytosol] + ADP [cytosol] + Phosphate [cytosol] + Phosphatidylglycerol (dihexadec-9-enoyl, n-C16:1) [periplasm]
   Genes: msbA [b0914]

178. Phosphatidylglycerophosphate transport via ABC system (n-C12:0, periplasm)
   ATP [cytosol] + H2O [cytosol] + Phosphatidylglycerophosphate (didodecanoyl, n-C12:0) [cytosol] => H+ [cytosol] + ADP [cytosol] + Phosphate [cytosol] + Phosphatidylglycerophosphate (didodecanoyl, n-C12:0) [periplasm]
   Genes: msbA [b0914]

179. Phosphatidylglycerophosphate transport via ABC system (n-C16:1, periplasm)
   ATP [cytosol] + Phosphatidylglycerophosphate (dihexadec-9-enoyl, n-C16:1) [cytosol] + H2O [cytosol] => H+ [cytosol] + ADP [cytosol] + Phosphate [cytosol] + Phosphatidylglycerophosphate (dihexadec-9-enoyl, n-C16:1) [periplasm]
   Genes: msbA [b0914]

180. Phosphatidylglycerophosphate transport via ABC system (n-C18:1, periplasm)
   ATP [cytosol] + H2O [cytosol] + Phosphatidylglycerophosphate (dioctadec-11-enoyl, n-C18:1) [cytosol] => H+ [cytosol] + ADP [cytosol] + Phosphate [cytosol] + Phosphatidylglycerophosphate (dioctadec-11-enoyl, n-C18:1) [periplasm]
   Genes: msbA [b0914]

181. Phosphatidate transport via ABC system (n-C12:0, periplasm)
   ATP [cytosol] + H2O [cytosol] + 1,2-didodecanoyl-sn-glycerol 3-phosphate [cytosol] => H+ [cytosol] + ADP [cytosol] + Phosphate [cytosol] + 1,2-didodecanoyl-sn-glycerol 3-phosphate [periplasm]
   Genes: msbA [b0914]

182. Phosphatidate transport via ABC system (n-C16:0, periplasm)
   1,2-dihexadecanoyl-sn-glycerol 3-phosphate [cytosol] + ATP [cytosol] + H2O [cytosol] => H+ [cytosol] + ADP [cytosol] + Phosphate [cytosol] + 1,2-dihexadecanoyl-sn-glycerol 3-phosphate [periplasm]
   Genes: msbA [b0914]

183. D-alanyl-D-alanine (DalaDala) transport via ABC system (periplasm)
   D-Alanyl-D-alanine [periplasm] + ATP [cytosol] + H2O [cytosol] => H+ [cytosol] + ADP [cytosol] + Phosphate [cytosol] + D-Alanyl-D-alanine [cytosol]
   Genes: (dppA [b3544] and dppC [b3542] and dppB [b3543] and dppF [b3540] and dppD [b3541]) or (ddpA [b1487] and ddpB [b1486] and ddpF [b1483] and ddpC [b1485] and ddpD [b1484])

184. Hexanoate transport via proton symport, reversible (periplasm)
   H+ [periplasm] + Hexanoate (n-C6:0) [periplasm] <=> H+ [cytosol] + Hexanoate (n-C6:0) [cytosol]
   Genes: atoE [b2223]

185. Sn-glycerol-3-phosphoethanolamine transport via ABC system (periplasm)
   Sn-Glycero-3-phosphoethanolamine [periplasm] + ATP [cytosol] + H2O [cytosol] => H+ [cytosol] + ADP [cytosol] + Phosphate [cytosol] + Sn-Glycero-3-phosphoethanolamine [cytosol]
   Genes: ugpC [b3450] and ugpE [b3451] and ugpB [b3453] and ugpA [b3452]

186. Sn-glycerol-3-phosphocholine transport via ABC system (periplasm)
   ATP [cytosol] + Sn-Glycero-3-phosphocholine [periplasm] + H2O [cytosol] => H+ [cytosol] + Sn-Glycero-3-phosphocholine [cytosol] + ADP [cytosol] + Phosphate [cytosol]
   Genes: ugpC [b3450] and ugpE [b3451] and ugpB [b3453] and ugpA [b3452]

187. Phosphatidate transport via ABC system (n-C18:1, periplasm)
   1,2-dioctadec-11-enoyl-sn-glycerol 3-phosphate [cytosol] + ATP [cytosol] + H2O [cytosol] => H+ [cytosol] + ADP [cytosol] + Phosphate [cytosol] + 1,2-dioctadec-11-enoyl-sn-glycerol 3-phosphate [periplasm]
   Genes: msbA [b0914]

188. 1,2 diacylglycerol transport via flipping (periplasm to cytoplasm, n-C14:1)
   1,2-Diacyl-sn-glycerol (ditetradec-7-enoyl, n-C14:1) [periplasm] => 1,2-Diacyl-sn-glycerol (ditetradec-7-enoyl, n-C14:1) [cytosol]

189. L-Prolinylglycine (Pro-Gly) transport via ABC system (periplasm)
   ATP [cytosol] + L-Prolinylglycine [periplasm] + H2O [cytosol] => L-Prolinylglycine [cytosol] + H+ [cytosol] + ADP [cytosol] + Phosphate [cytosol]
   Genes: dppA [b3544] and dppC [b3542] and dppF [b3540] and dppD [b3541] and dppB [b3543]

190. 2-Acyl-sn-glycero-3-phosphoglycerol (n-C14:0) transporter via facilitated diffusion (periplasm)
   2-Acyl-sn-glycero-3-phosphoglycerol (n-C14:0) [periplasm] => 2-Acyl-sn-glycero-3-phosphoglycerol (n-C14:0) [cytosol]
   Genes: lplT [b2835]

191. 2-Acyl-sn-glycero-3-phosphoglycerol (n-C16:0) transporter via facilitated diffusion (periplasm)
   2-Acyl-sn-glycero-3-phosphoglycerol (n-C16:0) [periplasm] => 2-Acyl-sn-glycero-3-phosphoglycerol (n-C16:0) [cytosol]
   Genes: lplT [b2835]

192. D-lactate transport via proton symport (periplasm)
   H+ [periplasm] + D-Lactate [periplasm] <=> H+ [cytosol] + D-Lactate [cytosol]
   Genes: lldP [b3603] or glcA [b2975]

193. Phosphatidylglycerol transport via ABC system (n-C16:0, periplasm)
   ATP [cytosol] + Phosphatidylglycerol (dihexadecanoyl, n-C16:0) [cytosol] + H2O [cytosol] => H+ [cytosol] + ADP [cytosol] + Phosphate [cytosol] + Phosphatidylglycerol (dihexadecanoyl, n-C16:0) [periplasm]
   Genes: msbA [b0914]

194. Fructose transport via PEP:Pyr PTS (f6p generating) (periplasm)
   Phosphoenolpyruvate [cytosol] + D-Fructose [periplasm] => D-Fructose 6-phosphate [cytosol] + Pyruvate [cytosol]
   Genes: manY [b1818] and manX [b1817] and ptsI [b2416] and manZ [b1819] and ptsH [b2415]

195. Phosphatidylglycerophosphate transport via ABC system (n-C14:0, periplasm)
   ATP [cytosol] + Phosphatidylglycerophosphate (ditetradecanoyl, n-C14:0) [cytosol] + H2O [cytosol] => H+ [cytosol] + ADP [cytosol] + Phosphate [cytosol] + Phosphatidylglycerophosphate (ditetradecanoyl, n-C14:0) [periplasm]
   Genes: msbA [b0914]

196. Glucose-6-phosphate transport via phosphate antiport (periplasm)
   D-Glucose 6-phosphate [periplasm] + 2 Phosphate [cytosol] => D-Glucose 6-phosphate [cytosol] + 2 Phosphate [periplasm]
   Genes: uhpT [b3666]

197. (S)-Propane-1,2-diol facilitated transport (periplasm)
   (S)-Propane-1,2-diol [periplasm] <=> (S)-Propane-1,2-diol [cytosol]

198. Hydrogen transport diffusion (periplasm)
   Hydrogen [periplasm] <=> Hydrogen [cytosol]
   Genes: none (spontaneous)

199. D-glucosamine transport via PEP:Pyr PTS (periplasm)
   Phosphoenolpyruvate [cytosol] + D-Glucosamine [periplasm] => D-Glucosamine 6-phosphate [cytosol] + Pyruvate [cytosol]
   Genes: ptsH [b2415] and ptsI [b2416] and manZ [b1819] and manX [b1817] and manY [b1818]

200. (R)-Propane-1,2-diol facilitated transport (periplasm)
   (R)-Propane-1,2-diol [periplasm] <=> (R)-Propane-1,2-diol [cytosol]

201. KDO(2)-lipid IV A transport via ABC system (periplasm)
   ATP [cytosol] + H2O [cytosol] + KDO(2)-lipid IV(A) [cytosol] => H+ [cytosol] + ADP [cytosol] + Phosphate [cytosol] + KDO(2)-lipid IV(A) [periplasm]
   Genes: msbA [b0914]

202. Fructose-6-phosphate transport via phosphate antiport (periplasm)
   2 Phosphate [cytosol] + D-Fructose 6-phosphate [periplasm] => D-Fructose 6-phosphate [cytosol] + 2 Phosphate [periplasm]
   Genes: uhpT [b3666]

203. Propanal transport via channel (periplasm)
   Propanal [cytosol] <=> Propanal [periplasm]

204. D-Glucosamine 6-phosphate transport via phosphate antiport (periplasm)
   2 Phosphate [cytosol] + D-Glucosamine 6-phosphate [periplasm] => D-Glucosamine 6-phosphate [cytosol] + 2 Phosphate [periplasm]
   Genes: uhpT [b3666]

205. Phosphatidylethanolamine transport via ABC system (n-C14:1, periplasm)
   ATP [cytosol] + Phosphatidylethanolamine (ditetradec-7-enoyl, n-C14:1) [cytosol] + H2O [cytosol] => H+ [cytosol] + ADP [cytosol] + Phosphate [cytosol] + Phosphatidylethanolamine (ditetradec-7-enoyl, n-C14:1) [periplasm]
   Genes: msbA [b0914]

206. Phosphatidylethanolamine transport via ABC system (n-C16:0, periplasm)
   ATP [cytosol] + Phosphatidylethanolamine (dihexadecanoyl, n-C16:0) [cytosol] + H2O [cytosol] => H+ [cytosol] + ADP [cytosol] + Phosphate [cytosol] + Phosphatidylethanolamine (dihexadecanoyl, n-C16:0) [periplasm]
   Genes: msbA [b0914]

207. Phosphatidylethanolamine transport via ABC system (n-C16:1, periplasm)
   ATP [cytosol] + H2O [cytosol] + Phosphatidylethanolamine (dihexadec-9enoyl, n-C16:1) [cytosol] => H+ [cytosol] + ADP [cytosol] + Phosphate [cytosol] + Phosphatidylethanolamine (dihexadec-9enoyl, n-C16:1) [periplasm]
   Genes: msbA [b0914]

208. Phosphatidylglycerol transport via ABC system (n-C14:0, periplasm)
   ATP [cytosol] + H2O [cytosol] + Phosphatidylglycerol (ditetradecanoyl, n-C14:0) [cytosol] => H+ [cytosol] + ADP [cytosol] + Phosphate [cytosol] + Phosphatidylglycerol (ditetradecanoyl, n-C14:0) [periplasm]
   Genes: msbA [b0914]

209. Phosphatidylglycerol transport via ABC system (n-C14:1, periplasm)
   ATP [cytosol] + H2O [cytosol] + Phosphatidylglycerol (ditetradec-7-enoyl, n-C14:1) [cytosol] => H+ [cytosol] + Phosphatidylglycerol (ditetradec-7-enoyl, n-C14:1) [periplasm] + ADP [cytosol] + Phosphate [cytosol]
   Genes: msbA [b0914]

210. 1,2 diacylglycerol transport via flipping (periplasm to cytoplasm, n-C14:0)
   1,2-Diacyl-sn-glycerol (ditetradecanoyl, n-C14:0) [periplasm] => 1,2-Diacyl-sn-glycerol (ditetradecanoyl, n-C14:0) [cytosol]

211. Phosphatidylglycerol transport via ABC system (n-C18:0, periplasm)
   ATP [cytosol] + Phosphatidylglycerol (dioctadecanoyl, n-C18:0) [cytosol] + H2O [cytosol] => H+ [cytosol] + ADP [cytosol] + Phosphate [cytosol] + Phosphatidylglycerol (dioctadecanoyl, n-C18:0) [periplasm]
   Genes: msbA [b0914]

212. 1,2 diacylglycerol transport via flipping (periplasm to cytoplasm, n-C16:0)
   1,2-Diacyl-sn-glycerol (dihexadecanoyl, n-C16:0) [periplasm] => 1,2-Diacyl-sn-glycerol (dihexadecanoyl, n-C16:0) [cytosol]

213. Phosphatidylglycerol transport via ABC system (n-C18:1, periplasm)
   ATP [cytosol] + H2O [cytosol] + Phosphatidylglycerol (dioctadec-11-enoyl, n-C18:1) [cytosol] => H+ [cytosol] + ADP [cytosol] + Phosphate [cytosol] + Phosphatidylglycerol (dioctadec-11-enoyl, n-C18:1) [periplasm]
   Genes: msbA [b0914]

214. Phosphatidylglycerophosphate transport via ABC system (n-C14:1, periplasm)
   Phosphatidylglycerophosphate (ditetradec-7-enoyl, n-C14:1) [cytosol] + ATP [cytosol] + H2O [cytosol] => H+ [cytosol] + ADP [cytosol] + Phosphate [cytosol] + Phosphatidylglycerophosphate (ditetradec-7-enoyl, n-C14:1) [periplasm]
   Genes: msbA [b0914]

215. Phosphatidylglycerophosphate transport via ABC system (n-C16:0, periplasm)
   ATP [cytosol] + Phosphatidylglycerophosphate (dihexadecanoyl, n-C16:0) [cytosol] + H2O [cytosol] => H+ [cytosol] + Phosphatidylglycerophosphate (dihexadecanoyl, n-C16:0) [periplasm] + ADP [cytosol] + Phosphate [cytosol]
   Genes: msbA [b0914]

216. 1,2 diacylglycerol transport via flipping (periplasm to cytoplasm, n-C18:0)
   1,2-Diacyl-sn-glycerol (dioctadecanoyl, n-C18:0) [periplasm] => 1,2-Diacyl-sn-glycerol (dioctadecanoyl, n-C18:0) [cytosol]

217. Phosphatidylglycerophosphate transport via ABC system (n-C18:0, periplasm)
   ATP [cytosol] + H2O [cytosol] + Phosphatidylglycerophosphate (dioctadecanoyl, n-C18:0) [cytosol] => H+ [cytosol] + ADP [cytosol] + Phosphate [cytosol] + Phosphatidylglycerophosphate (dioctadecanoyl, n-C18:0) [periplasm]
   Genes: msbA [b0914]

218. Phosphatidate transport via ABC system (n-C14:0, periplasm)
   1,2-ditetradecanoyl-sn-glycerol 3-phosphate [cytosol] + ATP [cytosol] + H2O [cytosol] => H+ [cytosol] + ADP [cytosol] + Phosphate [cytosol] + 1,2-ditetradecanoyl-sn-glycerol 3-phosphate [periplasm]
   Genes: msbA [b0914]

219. 1,2 diacylglycerol transport via flipping (periplasm to cytoplasm, n-C12:0)
   1,2-Diacyl-sn-glycerol (didodecanoyl, n-C12:0) [periplasm] => 1,2-Diacyl-sn-glycerol (didodecanoyl, n-C12:0) [cytosol]

220. Phosphatidylglycerol transport via ABC system (n-C12:0, periplasm)
   Phosphatidylglycerol (didodecanoyl, n-C12:0) [cytosol] + ATP [cytosol] + H2O [cytosol] => H+ [cytosol] + ADP [cytosol] + Phosphate [cytosol] + Phosphatidylglycerol (didodecanoyl, n-C12:0) [periplasm]
   Genes: msbA [b0914]

221. Phosphatidylethanolamine transport via ABC system (n-C14:0, periplasm)
   ATP [cytosol] + H2O [cytosol] + Phosphatidylethanolamine (ditetradecanoyl, n-C14:0) [cytosol] => H+ [cytosol] + Phosphatidylethanolamine (ditetradecanoyl, n-C14:0) [periplasm] + ADP [cytosol] + Phosphate [cytosol]
   Genes: msbA [b0914]

222. 2-Acyl-sn-glycero-3-phosphoethanolamine (n-C14:0) transporter via facilitated diffusion (periplasm)
   2-Acyl-sn-glycero-3-phosphoethanolamine (n-C14:0) [periplasm] => 2-Acyl-sn-glycero-3-phosphoethanolamine (n-C14:0) [cytosol]
   Genes: lplT [b2835]

223. 2-Acyl-sn-glycero-3-phosphoethanolamine (n-C16:0) transporter via facilitated diffusion (periplasm)
   2-Acyl-sn-glycero-3-phosphoethanolamine (n-C16:0) [periplasm] => 2-Acyl-sn-glycero-3-phosphoethanolamine (n-C16:0) [cytosol]
   Genes: lplT [b2835]

224. 2-Acyl-sn-glycero-3-phosphoethanolamine (n-C18:0) transporter via facilitated diffusion (periplasm)
   2-Acyl-sn-glycero-3-phosphoethanolamine (n-C18:0) [periplasm] => 2-Acyl-sn-glycero-3-phosphoethanolamine (n-C18:0) [cytosol]
   Genes: lplT [b2835]

225. 2-Acyl-sn-glycero-3-phosphoethanolamine (n-C14:1) transporter via facilitated diffusion (periplasm)
   2-Acyl-sn-glycero-3-phosphoethanolamine (n-C14:1) [periplasm] => 2-Acyl-sn-glycero-3-phosphoethanolamine (n-C14:1) [cytosol]
   Genes: lplT [b2835]

226. 2-Acyl-sn-glycero-3-phosphoethanolamine (n-C16:1) transporter via facilitated diffusion (periplasm)
   2-Acyl-sn-glycero-3-phosphoethanolamine (n-C16:1) [periplasm] => 2-Acyl-sn-glycero-3-phosphoethanolamine (n-C16:1) [cytosol]
   Genes: lplT [b2835]

227. 2-Acyl-sn-glycero-3-phosphatidate (n-C16:1) transporter via facilitated diffusion (periplasm)
   2-hexadec-9-enoyl-sn-glycerol 3-phosphate [periplasm] => 2-hexadec-9-enoyl-sn-glycerol 3-phosphate [cytosol]
   Genes: lplT [b2835]

228. 2-Acyl-sn-glycero-3-phosphatidate (n-C18:1) transporter via facilitated diffusion (periplasm)
   2-octadec-11-enoyl-sn-glycerol 3-phosphate [periplasm] => 2-octadec-11-enoyl-sn-glycerol 3-phosphate [cytosol]
   Genes: lplT [b2835]

229. 2-Acyl-sn-glycero-3-phosphoglycerol (n-C12:0) transporter via facilitated diffusion (periplasm)
   2-Acyl-sn-glycero-3-phosphoglycerol (n-C12:0) [periplasm] => 2-Acyl-sn-glycero-3-phosphoglycerol (n-C12:0) [cytosol]
   Genes: lplT [b2835]

230. Phosphatidate transport via ABC system (n-C14:1, periplasm)
   1,2-ditetradec-7-enoyl-sn-glycerol 3-phosphate [cytosol] + ATP [cytosol] + H2O [cytosol] => H+ [cytosol] + ADP [cytosol] + Phosphate [cytosol] + 1,2-ditetradec-7-enoyl-sn-glycerol 3-phosphate [periplasm]
   Genes: msbA [b0914]

231. Phosphatidate transport via ABC system (n-C16:1, periplasm)
   ATP [cytosol] + 1,2-dihexadec-9-enoyl-sn-glycerol 3-phosphate [cytosol] + H2O [cytosol] => H+ [cytosol] + ADP [cytosol] + Phosphate [cytosol] + 1,2-dihexadec-9-enoyl-sn-glycerol 3-phosphate [periplasm]
   Genes: msbA [b0914]

232. Phosphatidate transport via ABC system (n-C18:0, periplasm)
   ATP [cytosol] + H2O [cytosol] + 1,2-dioctadecanoyl-sn-glycerol 3-phosphate [cytosol] => H+ [cytosol] + ADP [cytosol] + Phosphate [cytosol] + 1,2-dioctadecanoyl-sn-glycerol 3-phosphate [periplasm]
   Genes: msbA [b0914]

233. Phosphatidylethanolamine transport via ABC system (n-C12:0, periplasm)
   ATP [cytosol] + Phosphatidylethanolamine (didodecanoyl, n-C12:0) [cytosol] + H2O [cytosol] => H+ [cytosol] + Phosphatidylethanolamine (didodecanoyl, n-C12:0) [periplasm] + ADP [cytosol] + Phosphate [cytosol]
   Genes: msbA [b0914]